One subsystem of metaCyc (sthiele/pyasp), a genome-scale metabolic model of an organism or community that the file does not name: 4 reactions.
The model file names no subsystems; reactions are grouped by the subsystem or pathway that their identifiers have in BiGG, VMH, KEGG or MetaCyc, so a group may be only a fragment of its pathway.

1. rxn03693
   2,5-dichloro-cis,cis-muconate: C6H2O4Cl2 <-> 2-chloro-trans-dienelactone: C6H2O4Cl + chloride: Cl  (CCO-CYTOSOL)

2. rxn03745
   2,6-dichloro-p-hydroquinone: C6H3O2Cl2 + H2O: H2O <-> 6-chlorohydroxyquinol: C6H5O3Cl + chloride: Cl  (CCO-CYTOSOL)

3. rxn03702
   tetrachlorohydroquinone: C6O2Cl4 + 2 glutathione: C10H16N3O6S <-> 2,3,6-trichlorohydroquinone: C6H2O2Cl3 + chloride: Cl + glutathione disulfide: C20H30N6O12S2  (CCO-CYTOSOL)

4. rxn03703
   2,3,6-trichlorohydroquinone: C6H2O2Cl3 + 2 glutathione: C10H16N3O6S <-> H+: H + 2,6-dichloro-p-hydroquinone: C6H3O2Cl2 + chloride: Cl + glutathione disulfide: C20H30N6O12S2  (CCO-CYTOSOL)

Subsystem: Chlorocyclohexane and chlorobenzene degradation